1343.0 (lanl/friendlyNets): Reactions with no subsystem (part 1 of 2)
Organism: Streptococcus vestibularis
175 reactions and 187 genes.

- 24 UDP-glucose + Palmitoyllipoteichoic acid (n=24), linked, unsubstituted ⇌ 24 UDP + Palmitoyllipoteichoic acid (n=24), linked, glucose substituted in the cytosol. palmitoyl-lipoteichoic acid synthesis (n=24), linked, glucose substituted (EC 2.4.1.52), encoded by VED88733.1 or VED89242.1.
- → DNA replication in the cytosol. DNA replication, encoded by VED88911.1 or VED86550.1 or VED89166.1 or (VED87856.1 and VED86493.1 and VED89448.1 and VED88291.1 and VED86798.1 and VED86733.1 and VED88984.1 and VED88317.1 and VED88823.1 and VED87593.1 and VED88489.1 and VED86732.1 and VED86494.1 and VED88517.1 and VED87148.1 and VED88240.1).
- 0.00719528 Siroheme + 0.00719528 Calomide + 0.00309563 glycerol teichoic acid (n=45), linked, unsubstituted + 0.0251172 Phosphatidylglycerol dioctadecanoyl + 0.00719528 Sulfate + 0.0251172 phosphatidylethanolamine dioctadecanoyl + 0.0251172 Stearoylcardiolipin (B. subtilis) + 0.00309563 glycerol teichoic acid (n=45), linked, D-ala substituted + 0.00309563 tcam + 0.00719528 Ca2+ + 0.00309563 glycerol teichoic acid (n=45), linked, glucose substituted + 0.0116907 dGTP + 0.00719528 S-Adenosyl-L-methionine + 0.409331 Glycine + 0.176189 L-Phenylalanine + RNA transcription + Protein biosynthesis + 0.161028 L-Proline + 0.00719528 Mn2+ + 0.00719528 Tetrahydrofolate + 0.00719528 FAD + 0.0544956 L-Tryptophan + 0.0151845 TTP + 0.0424026 GTP + 0.11104 L-Tyrosine + 0.186842 L-Threonine + 0.00309563 Stearoyllipoteichoic acid (n=24), linked, unsubstituted + 0.267561 L-Alanine + 0.0261242 CTP + 0.00309563 Stearoyllipoteichoic acid (n=24), linked, glucose substituted + 0.261005 L-Glutamine + 41.2914 ATP + 0.00719528 NADP + 0.056954 L-Cysteine + 0.00719528 Fe2+ + 0.00719528 BIOT + 0.193398 L-Arginine + 0.00719528 Heme + 0.00719528 Putrescine + 0.34746 L-Leucine + 0.00719528 UDP-N-acetylglucosamine + 0.00719528 CoA + 0.00719528 ACP + 0.00719528 Spermidine + 0.00309563 Stearoyllipoteichoic acid (n=24), linked, N-acetyl-D-glucosamine + 0.148326 L-Aspartate + 0.00719528 TPP + 0.00719528 Mg + 0.00309563 Bactoprenyl diphosphate + 0.00719528 NAD + DNA replication + 0.261005 L-Glutamate + 0.00309563 Peptidoglycan polymer (n subunits) + 0.0151845 dATP + 0.00719528 FMN + 0.00719528 K+ + 0.216753 L-Serine + 0.00719528 GSH + 0.00719528 Zn2+ + 0.00719528 Menaquinone 8 + 0.307716 L-Valine + 0.148326 L-Asparagine + 41.257 H+ + 0.00309563 Stearoyllipoteichoic acid (n=24), linked, D-alanine substituted + 0.0819482 L-Histidine + 0.113498 L-Methionine + 0.00719528 Cl- + 0.0116907 dCTP + 0.00719528 Riboflavin + 0.270429 L-Isoleucine + 0.0282247 UTP + 0.00719528 5-Methyltetrahydrofolate + 0.00719528 fe3 + 0.323695 L-Lysine + 0.00719528 10-Formyltetrahydrofolate + 0.00719528 Ubiquinone-8 + 0.00719528 Co2+ + 0.00719528 Cu2+ + 0.00719528 Pyridoxal phosphate + 0.00719528 2-Demethylmenaquinone 8 → 0.00719528 Cobinamide + 0.00719528 Dimethylbenzimidazole + Biomass + 41.2498 Phosphate + 0.00719528 apo-ACP + 41.257 ADP + 0.0123825 Peptidoglycan polymer (n-1 subunits) + 45.354 H2O + 0.184897 PPi in the cytosol. biomass, no gene assigned.
- Peptidoglycan polymer (n-1 subunits) + Undecaprenyl-diphospho-N-acetylmuramoyl--N-acetylglucosamine-L-ala-D-glu-meso-2-6-diaminopimeloyl-D-ala-D-ala ⇌ Bactoprenyl diphosphate + Peptidoglycan polymer (n subunits) in the cytosol. Peptidoglycan subunit synthesis, encoded by VED86676.1 or VED89674.1 or VED86701.1.
- Prenol-45n teichoic acid-glucose substituted + Peptidoglycan polymer (n-1 subunits) → H+ + Undecaprenylphosphate + glycerol teichoic acid (n=45), linked, glucose substituted in the cytosol. Teichoic acid (glucose substituted) export (EC 3.6.3.40), no gene assigned.
- Prenol-45n teichoic acid + Peptidoglycan polymer (n-1 subunits) → H+ + Undecaprenylphosphate + glycerol teichoic acid (n=45), linked, unsubstituted in the cytosol. Teichoic acid (unsubstituted) export (EC 3.6.3.40), no gene assigned.
- Prenol-45n teichoic acid-alanine substituted + Peptidoglycan polymer (n-1 subunits) → H+ + Undecaprenylphosphate + glycerol teichoic acid (n=45), linked, D-ala substituted in the cytosol. Teichoic acid (D-alanine substituted) export (EC 3.6.3.40), no gene assigned.
- gly-asp-L + H2O ⇌ L-Aspartate + Glycine in the cytosol. aminopeptidase (EC 3.4.13.18), encoded by VED89086.1 or VED89423.1.
- Gly-Phe + H2O ⇌ L-Phenylalanine + Glycine in the cytosol. Gly-Phe aminopeptidase (EC 3.4.11.2), encoded by VED89086.1 or VED89423.1.
- L-alanylglycine + H2O ⇌ L-Alanine + Glycine in the cytosol. aminopeptidase (EC 3.4.13.18), encoded by VED89086.1 or VED89423.1.
- Gly-Tyr + H2O ⇌ L-Tyrosine + Glycine in the cytosol. Gly-Try aminopeptidase (EC 3.4.11.2), encoded by VED89086.1 or VED89423.1.
- Gly-Gln + H2O ⇌ Glycine + L-Glutamine in the cytosol. aminopeptidase (EC 3.4.13.18), encoded by VED89086.1 or VED89423.1.
- Gly-Cys + H2O ⇌ Glycine + L-Cysteine in the cytosol. Gly-Cys aminopeptidase (EC 3.4.11.2), encoded by VED89086.1 or VED89423.1.
- gly-glu-L + H2O ⇌ L-Glutamate + Glycine in the cytosol. methionyl aminopeptidase, encoded by VED89086.1 or VED89423.1.
- 10-Formyltetrahydrofolate + ATP + L-Glutamate → 10-Formyl-THF-L-glutamate + ADP + Phosphate + H+ in the cytosol. 10-Formyltetrahydrofolate:L-glutamate ligase (ADP-forming) (EC 6.3.2.12, 6.3.2.17), encoded by (VED86987.1 or VED89054.1) and (VED86987.1 or VED89054.1).
- ala-L-glu-L + H2O ⇌ L-Glutamate + L-Alanine in the cytosol. methionyl aminopeptidase, encoded by VED89086.1 or VED89423.1.
- ala-L-Thr-L + H2O ⇌ L-Threonine + L-Alanine in the cytosol. methionyl aminopeptidase, encoded by VED89086.1 or VED89423.1.
- Ala-Gln + H2O ⇌ L-Alanine + L-Glutamine in the cytosol. aminopeptidase (EC 3.4.13.18), encoded by VED89086.1 or VED89423.1.
- ala-L-asp-L + H2O ⇌ L-Alanine + L-Aspartate in the cytosol. aminopeptidase (EC 3.4.13.18), encoded by VED89086.1 or VED89423.1.
- Ala-His + H2O ⇌ L-Histidine + L-Alanine in the cytosol. aminopeptidase (EC 3.4.13.18), encoded by VED89086.1 or VED89423.1.
- met-L-ala-L + H2O + H+ ⇌ L-Alanine + L-Methionine in the cytosol. methionyl aminopeptidase, encoded by VED89086.1 or VED89423.1.
- H2O + L-Methionine + trdox ⇌ L-Methionine (R)-S-oxide + trdrd in the cytosol. L-methionine:thioredoxin-disulfide S-oxidoreductase [L-methionine (R)-S-oxide-forming] (EC 1.8.4.14), encoded by VED88242.1.
- H2S2O3 + O-Acetyl-L-serine + trdrd → Acetate + Sulfite + H+ + L-Cysteine + trdox in the cytosol. O3-acetyl-L-serine:thiosulfate 2-amino-2-carboxyethyltransferase (reducing, L-cysteine-forming) (EC 2.5.1.47, 2.5.1.49), encoded by VED86880.1.
- Cystathionine + Succinate + H+ ⇌ L-Cysteine + O-Succinyl-L-homoserine in the cytosol. O-Succinyl-L-homoserine succinate-lyase (adding cysteine) (EC 2.5.1.48), encoded by VED86854.1.
- Peptide-L-methionine + H2O + trdox ⇌ Peptide-L-methionine (R)-S-oxide + trdrd in the cytosol. peptide-methionine:thioredoxin-disulfide S-oxidoreductase (EC 1.8.4.12), encoded by VED88622.1.
- Gly-Met + H2O ⇌ Glycine + L-Methionine in the cytosol. aminopeptidase (EC 3.4.13.18), encoded by VED89086.1 or VED89423.1.
- Gly-Leu + H2O ⇌ Glycine + L-Leucine in the cytosol. Gly-Leu aminopeptidase (EC 3.4.11.2), encoded by VED89086.1 or VED89423.1.
- gly-asn-L + H2O ⇌ Glycine + L-Asparagine in the cytosol. methionyl aminopeptidase, encoded by VED89086.1 or VED89423.1.
- 12-methyl-3-hydroxy-tetra-decanoyl-ACP ⇌ 12-methyl-trans-tetra-dec-2-enoyl-ACP + H2O in the cytosol. 12-methyl-3-hydroxy-tetra-decanoyl-ACP hydro-lyase (EC 4.2.1.0), encoded by VED86930.1.
- LACT + H2O ⇌ D-Glucose + Galactose in the cytosol. Lactose galactohydrolase (EC 3.2.1.108, 3.2.1.23), encoded by VED86627.1 or VED88753.1.
- Maltose + Maltohexaose ⇌ D-Glucose + Maltoheptaose in the cytosol. Amylomaltase (maltohexaose) (EC 2.4.1.25), encoded by VED88035.1.
- Maltoheptaose + Phosphate ⇌ Glucose-1-phosphate + Maltohexaose in the cytosol. Maltodextrin phosphorylase (maltoheptaose), encoded by VED88034.1.
- Maltopentaose + Phosphate ⇌ Glucose-1-phosphate + Maltotetraose in the cytosol. Maltodextrin phosphorylase (maltopentaose), encoded by VED88782.1 or VED88784.1 or VED88034.1.
- Phosphate + Glycogen ⇌ Glucose-1-phosphate + glycogen(n-1) in the cytosol. 1,4-alpha-glucan-branching enzyme, encoded by VED88782.1 or VED88784.1 or VED88034.1.
- Phosphate + Maltohexaose ⇌ Glucose-1-phosphate + Maltopentaose in the cytosol. Maltodextrin phosphorylase (maltohexaose), encoded by VED88782.1 or VED88784.1 or VED88034.1.
- glycogen(n-1) + ADPglucose ⇌ Glycogen + ADP in the cytosol. glycogen synthase (ADPGlc) (EC 2.4.1.21), encoded by VED88786.1.
- S-Adenosyl-L-methionine + Tetrahydropteroyltri-L-glutamate → S-Adenosyl-homocysteine + 5-Methyltetrahydropteroyltri-L-glutamate + H+ in the cytosol. Methyltransferase (EC 2.1.1.-), encoded by VED87873.1 or VED87684.1 or VED89838.1.
- 1,2-Diacyl-sn-glycerol ditetradec-7-enoyl + ATP → 1,2-ditetradec-7-enoyl-sn-glycerol 3-phosphate + ADP in the cytosol. diacylglycerol kinase (n-C14:1) (EC 2.7.1.107), encoded by VED87373.1.
- CTP + 1,2-ditetradec-7-enoyl-sn-glycerol 3-phosphate → CDP-1,2-ditetradec-7-enoylglycerol + PPi + H+ in the cytosol. CDP-diacylglycerol synthetase (n-C14:1) (EC 2.7.7.41), encoded by VED86665.1.
- Glycerol-3-phosphate + CDP-1,2-ditetradec-7-enoylglycerol ⇌ Phosphatidylglycerophosphate ditetradec-7-enoyl + CMP in the cytosol. Phosphatidylglycerol synthase (n-C14:1) (EC 2.7.8.5), encoded by VED90122.1.
- 1,2-Dianteisoheptadecanoyl-sn-glycerol + ATP ⇌ 1,2-dianteisoheptadecanoyl-sn-glycerol 3-phosphate + ADP in the cytosol. anteisoheptadecanoyl-Diacylglycerol kinase (EC 2.7.1.107), encoded by VED87373.1.
- CTP + 1,2-dianteisoheptadecanoyl-sn-glycerol 3-phosphate → CDP-1,2-dianteisoheptadecanoylglycerol + PPi + H+ in the cytosol. anteisoheptadecanoyl-phosphatidate cytidylyltransferase (EC 2.7.7.41), encoded by VED86665.1.
- Glycerol-3-phosphate + CDP-1,2-dianteisoheptadecanoylglycerol ⇌ Dianteisoheptadecanoylphosphatidylglycerophosphate + CMP in the cytosol. anteisoheptadecanoyl-CDPdiacylglycerol:sn-glycerol-3-phosphate 3-phosphatidyltransferase (EC 2.7.8.5), encoded by VED90122.1.
- Octodecanoyl-ACP + CoA + H+ ⇌ strcoa + ACP in the cytosol. stearyl-ACP:[acyl-carrier-protein] transferase (EC 2.3.1.3), encoded by VED88392.1.
- hexadecenoate + ATP + ACP → Hexadecenoyl-ACP + PPi + AMP + 2 H+ in the cytosol. acyl-[acyl-carrier-protein] synthetase  (n-C16:1) (EC 6.2.1.20), encoded by VED86918.1 or VED86520.1.
- ATP + ddca + ACP → PPi + AMP + H+ + Dodecanoyl-ACP in the cytosol. laurate-[acyl-carrier-protein] ligase (EC 6.2.1.20), encoded by VED86918.1 or VED86520.1.
- Glycerol-3-phosphate + Dodecanoyl-ACP → 1-dodecanoyl-sn-glycerol 3-phosphate + ACP in the cytosol. glycerol-3-phosphate acyltransferase (C12:0) (EC 2.3.1.15), encoded by VED86918.1 or VED86520.1.
- tetradecenoate + ATP + ACP → PPi + AMP + 2 H+ + Tetradecenoyl-ACP in the cytosol. acyl-[acyl-carrier-protein] synthetase  (n-C14:1) (EC 6.2.1.20), encoded by VED86918.1 or VED86520.1.
- Tetradecenoyl-ACP + 2 H+ + Glycerol-3-phosphate → 1-tetradec-7-enoyl-sn-glycerol 3-phosphate + ACP in the cytosol. glycerol-3-phosphate acyltransferase (C14:1) (EC 2.3.1.15), encoded by VED86918.1 or VED86520.1.
- Menaquinone 8 + NADH + H+ → Menaquinol 8 + NAD in the cytosol. NADH dehydrogenase (menaquinone-8 & 0 protons) (EC 1.6.5.3), encoded by VED88659.1.
- 7-methyl-3-hydroxy-octanoyl-ACP ⇌ 7-methyl-trans-oct-2-enoyl-ACP + H2O in the cytosol. 7-methyl-3-hydroxy-octanoyl-ACP hydro-lyase (EC 4.2.1.0), encoded by VED86930.1.
- 2-Demethylmenaquinone 8 + NADH + H+ → 2-Demethylmenaquinol 8 + NAD in the cytosol. quinone reductase (EC 1.6.5.2, 1.6.5.3), encoded by VED88659.1.
- TTP + NAD → dTDP + NADP + H+ in the cytosol. NAD kinase (dTTP) (EC 2.7.1.23), encoded by VED88856.1.
- 24 UDP-N-acetylglucosamine + Palmitoyllipoteichoic acid (n=24), linked, unsubstituted ⇌ Palmitoyllipoteichoic acid (n=24), linked, N-acetyl-D-glucosamine + 24 UDP in the cytosol. palmitoyl-lipoteichoic acid synthesis (n=24), linked, N-acetylglucosamine substituted (EC 2.7.8.-), encoded by VED86640.1.
- gly-pro-L + H2O → L-Proline + Glycine in the cytosol. methionyl aminopeptidase, encoded by VED89086.1 or VED89423.1.
- L-Lactate + Ubiquinone-8 → Ubiquinol-8 + Pyruvate in the cytosol. lactate oxidation (EC 1.1.2.3), encoded by VED87442.1 or VED88491.1.
- UTP + Pyruvate → UDP + Phosphoenolpyruvate + H+ in the cytosol. UTP:pyruvate 2-O-phosphotransferase (EC 2.7.1.40), encoded by VED88287.1.
- Pyruvate + CTP → Phosphoenolpyruvate + H+ + CDP in the cytosol. CTP:pyruvate 2-O-phosphotransferase (EC 2.7.1.40), encoded by VED88287.1.
- 1,2-Diisopentadecanoyl-sn-glycerol + ATP ⇌ 1,2-diisopentadecanoyl-sn-glycerol 3-phosphate + ADP in the cytosol. isopentadecanoyl-Diacylglycerol kinase (EC 2.7.1.107), encoded by VED87373.1.
- CTP + 1,2-diisopentadecanoyl-sn-glycerol 3-phosphate → PPi + H+ + CDP-1,2-diisopentadecanoylglycerol in the cytosol. isopentadecanoyl-phosphatidate cytidylyltransferase (EC 2.7.7.41), encoded by VED86665.1.
- Glycerol-3-phosphate + CDP-1,2-diisopentadecanoylglycerol ⇌ Diisopentadecanoylphosphatidylglycerophosphate + CMP in the cytosol. isopentadecanoyl-CDPdiacylglycerol:sn-glycerol-3-phosphate 3-phosphatidyltransferase (EC 2.7.8.5), encoded by VED90122.1.
- Anteisopentadecanoyllipoteichoic acid (n=24), linked, unsubstituted + 24 UDP-N-acetylglucosamine ⇌ Anteisopentadecanoyllipoteichoic acid (n=24), linked, N-acetyl-D-glucosamine + 24 UDP in the cytosol. anteisopentadecanoyl-lipoteichoic acid synthesis (n=24), linked, N-acetylglucosamine substituted (EC 2.7.8.-), encoded by VED86640.1.
- 1,2-Diacyl-sn-glycerol dioctadec-11-enoyl + ATP ⇌ 1,2-dioctadec-11-enoyl-sn-glycerol 3-phosphate + ADP in the cytosol. diacylglycerol kinase (n-C18:1) (EC 2.7.1.107), encoded by VED87373.1.
- CTP + 1,2-dioctadec-11-enoyl-sn-glycerol 3-phosphate → PPi + H+ + CDP-1,2-dioctadec-11-enoylglycerol in the cytosol. CDP-diacylglycerol synthetase (n-C18:1) (EC 2.7.7.41), encoded by VED86665.1.
- CDP-1,2-dioctadec-11-enoylglycerol + Glycerol-3-phosphate ⇌ Phosphatidylglycerophosphate dioctadec-11-enoyl + CMP in the cytosol. Phosphatidylglycerol synthase (n-C18:1) (EC 2.7.8.5), encoded by VED90122.1.
- 1,2-Diacyl-sn-glycerol dihexadecanoyl + ATP → 1,2-dihexadecanoyl-sn-glycerol 3-phosphate + ADP in the cytosol. diacylglycerol kinase (n-C16:0) (EC 2.7.1.107), encoded by VED87373.1.
- CTP + 1,2-dihexadecanoyl-sn-glycerol 3-phosphate → PPi + H+ + CDP-1,2-dihexadecanoylglycerol in the cytosol. CDP-diacylglycerol synthetase (n-C16:0) (EC 2.7.7.41), encoded by VED86665.1.
- CDP-1,2-dihexadecanoylglycerol + Glycerol-3-phosphate ⇌ Phosphatidylglycerophosphate dihexadecanoyl + CMP in the cytosol. Phosphatidylglycerol synthase (n-C16:0) (EC 2.7.8.5), encoded by VED90122.1.
- Undecaprenyl-diphospho-N-acetylmuramoyl-(N-acetylglucosamine)-L-alanyl-D-glutamyl-L-lysyl-D-alanyl-D-alanine + ATP + NH3 → Undecaprenyl-diphospho-N-acetylmuramoyl-(N-acetylglucosamine)-L-alanyl-D-glutaminyl-L-lysyl-D-alanyl-D-alanine + ADP + Phosphate + H+ in the cytosol. Undecaprenyl-diphospho-N-acetylmuramoyl-(N-acetylglucosamine)- (EC 6.3.1.2), encoded by VED89496.1.
- H+ + dATP + GMP ⇌ GDP + dADP in the cytosol. guanylate kinase (GMP:dATP), encoded by VED88827.1.
- 6-methyl-3-hydroxy-octanoyl-ACP ⇌ 6-methyl-trans-oct-2-enoyl-ACP + H2O in the cytosol. 6-methyl-3-hydroxy-octanoyl-ACP hydro-lyase (EC 4.2.1.0), encoded by VED86930.1.
- → RNA transcription in the cytosol. RNA transcription, encoded by (VED89670.1 or VED89672.1) and VED89557.1 and VED88519.1 and VED88908.1 and VED88205.1 and VED89719.1 and (VED89670.1 or VED89672.1) and VED86836.1 and VED88207.1.
- two linked disacharide pentapeptide and tetrapeptide murein units (uncrosslinked, middle of chain) + H2O ⇌ D-Alanine + two linked disacharide tetrapeptide murein units (uncrosslinked, middle of chain) in the cytosol. murein D,D-carboxypeptidase (murein5p4p) (periplasm) (EC 3.4.16.4), encoded by VED87085.1 or VED86563.1 or VED86695.1 or VED88071.1 or VED86564.1 or VED86599.1 or VED88069.1.
- 24 D-Alanine + Myristoyllipoteichoic acid (n=24), linked, unsubstituted + 24 ATP → Myristoyllipoteichoic acid (n=24), linked, D-alanine substituted + 24 PPi + 24 AMP + 50 H+ in the cytosol. myristoyl-lipoteichoic acid synthesis (n=24), unlinked, D-alanine substituted, encoded by VED87676.1.
- Isopentadecanoyllipoteichoic acid (n=24), linked, unsubstituted + 24 ATP + 24 D-Alanine → Isopentadecanoyllipoteichoic acid (n=24), linked, D-alanine substituted + 24 PPi + 24 AMP + 48 H+ in the cytosol. isopentadecanoyl-lipoteichoic acid synthesis (n=24), unlinked, D-alanine substituted, encoded by VED87676.1.
- Isotetradecanoyllipoteichoic acid (n=24), linked, unsubstituted + 24 ATP + 24 D-Alanine → Isotetradecanoyllipoteichoic acid (n=24), linked, D-alanine substituted + 24 PPi + 24 AMP + 48 H+ in the cytosol. isotetradecanoyl-lipoteichoic acid synthesis (n=24), unlinked, D-alanine substituted, encoded by VED87676.1.
- UDP-N-acetylmuramoyl-L-alanyl-D-gamma-glutamyl-meso-2,6-diaminopimelate-D-alanine + H2O ⇌ UDP-N-acetylmuramoyl-L-alanyl-D-gamma-glutamyl-meso-2-6-diaminopimelate + D-Alanine in the cytosol. UDP-N-acetylmuramoyl-L-alanyl-D-gamma-glutamyl-meso-2,6-diaminopimelate-D-alanine L,D-carboxypeptidase, encoded by VED89369.1.
- 24 ATP + 24 D-Alanine + Palmitoyllipoteichoic acid (n=24), linked, unsubstituted → Palmitoyllipoteichoic acid (n=24), linked, D-alanine substituted + 24 PPi + 24 AMP + 48 H+ in the cytosol. palmitoyl-lipoteichoic acid synthesis (n=24), unlinked, D-alanine substituted, encoded by VED87676.1.
- Isohexadecanoyllipoteichoic acid (n=24), linked, unsubstituted + 24 ATP + 24 D-Alanine → Isohexadecanoyllipoteichoic acid (n=24), linked, D-alanine substituted + 24 PPi + 24 AMP + 48 H+ in the cytosol. isohexadecanoyl-lipoteichoic acid synthesis (n=24), unlinked, D-alanine substituted, encoded by VED87676.1.
- 24 ATP + 24 D-Alanine + Anteisopentadecanoyllipoteichoic acid (n=24), linked, unsubstituted → Anteisopentadecanoyllipoteichoic acid (n=24), linked, D-alanine substituted + 24 PPi + 24 AMP + 47 H+ in the cytosol. anteisopentadecanoyl-lipoteichoic acid synthesis (n=24), unlinked, D-alanine substituted, encoded by VED87676.1.
- Prenol-45n teichoic acid + 45 ATP + 45 D-Alanine → Prenol-45n teichoic acid-alanine substituted + 45 PPi + 45 AMP + 90 H+ in the cytosol. D-alanine-poly(phosphoribitol) ligase (EC 6.1.1.13), encoded by VED87673.1 and VED87676.1 and VED87671.1.
- Isoheptadecanoyllipoteichoic acid (n=24), linked, unsubstituted + 24 ATP + 24 D-Alanine → Isoheptadecanoyllipoteichoic acid (n=24), linked, D-alanine substituted + 24 PPi + 24 AMP + 48 H+ in the cytosol. isoheptadecanoyl-lipoteichoic acid synthesis (n=24), unlinked, D-alanine substituted, encoded by VED87676.1.
- two disacharide linked murein units, pentapeptide crosslinked tetrapeptide (A2pm->D-ala) (middle of chain) + H2O ⇌ D-Alanine + two disacharide linked murein units, tetrapeptide corsslinked tetrapeptide (A2pm->D-ala) (middle of chain) in the cytosol. murein D,D-carboxypeptidase (murein5px4p) (periplasm) (EC 3.4.16.4), encoded by VED87085.1 or VED86563.1 or VED86695.1 or VED88071.1 or VED86564.1 or VED86599.1 or VED88069.1.
- Anteisoheptadecanoyllipoteichoic acid (n=24), linked, unsubstituted + 24 ATP + 24 D-Alanine → Anteisoheptadecanoyllipoteichoic acid (n=24), linked, D-alanine substituted + 24 PPi + 24 AMP + 48 H+ in the cytosol. anteisoheptadecanoyl-lipoteichoic acid synthesis (n=24), unlinked, D-alanine substituted, encoded by VED87676.1.
- 24 ATP + 24 D-Alanine + Stearoyllipoteichoic acid (n=24), linked, unsubstituted → Stearoyllipoteichoic acid (n=24), linked, D-alanine substituted + 24 PPi + 24 AMP + 48 H+ in the cytosol. stearoyl-lipoteichoic acid synthesis (n=24), unlinked, D-alanine substituted, encoded by VED87676.1.